W_La_Ca_iIA409_20Z (mkulyashov/20ZR_CS_GSM_model_mSystems): genome-scale metabolic model of an organism or community that the file does not name
File W_La_Ca_iIA409_20Z.json in the GitHub repository mkulyashov/20ZR_CS_GSM_model_mSystems.

The model has 445 reactions, 430 metabolites and 409 genes. Metabolites by compartment: cytosol 389, periplasm 27, extracellular space 14.
The model file names no subsystems; reactions are grouped by the subsystem or pathway that their identifiers have in BiGG, VMH, KEGG or MetaCyc, so a group may be only a fragment of its pathway.

Subsystems (reactions, genes):
- Reactions with no subsystem: 90, 67
- Cofactor and Prosthetic Group Biosynthesis: 48, 44
- Transport: 34, 71
- Exchange and demand reactions: 22, 0
- Nucleotide Salvage Pathway: 21, 13
- Fatty acid biosynthesis: 20, 6
- Purine and Pyrimidine Biosynthesis: 19, 17
- Cell Envelope Biosynthesis: 18, 16
- Glycolysis / Gluconeogenesis: 13, 16
- Lipopolysaccharide Biosynthesis / Recycling: 12, 13
- Threonine and Lysine Metabolism: 11, 13
- Histidine metabolism: 9, 11
- Tyrosine, Tryptophan, and Phenylalanine Metabolism: 9, 11
- Pentose phosphate pathway: 8, 9
- Valine, leucine, and isoleucine metabolism: 8, 7
- Arginine and proline metabolism: 8, 9
- Citric Acid Cycle: 7, 15
- Folate Metabolism: 6, 7
- Cysteine Metabolism: 6, 10
- Phenylalanine, tyrosine and tryptophan biosynthesis: 6, 5
- Alternate Carbon Metabolism: 5, 8
- Methionine Metabolism: 5, 6
- Nitrogen metabolism: 4, 6
- Biosynthesis of steroids: 4, 5
- Riboflavin metabolism: 4, 4
- Glycine and Serine Metabolism: 3, 3
- Glycine, serine and threonine metabolism: 3, 2
- Alanine and Aspartate Metabolism: 3, 4
- Pyruvate metabolism: 2, 2
- Glycine, serine and threonine metabolism;Lysine biosynthesis: 2, 2
- Amino Acid Metabolism: 2, 3
- Cholesterol metabolism: 2, 2
- Sterol Metabolism: 2, 1
- Oxidative Phosphorylation: 2, 4
- Membrane Lipid Metabolism: 2, 4
- Lysine metabolism: 2, 0
- Methane metabolism: 1, 5
- Central Metabolism: 1, 1
- Glutamate metabolism;Nitrogen metabolism: 1, 1
- Pyrimidine metabolism: 1, 2
- Biosynthesis of unsaturated fatty acids: 1, 3
- Glycerophospholipid metabolism: 1, 0
- Starch and sucrose metabolism: 1, 1
- Photosynthesis: 1, 1
- Murein Recycling: 1, 1
- Nucleotides: 1, 1
- Glutamate metabolism;Glutathione metabolism: 1, 1
- Glutamate metabolism: 1, 1
- Purine metabolism (De novo): 1, 1
- Amino acids and related molecules: 1, 2
- Folate biosynthesis: 1, 1
- Lysine biosynthesis: 1, 0
- NAD Metabolism: 1, 1
- Porphyrin and chlorophyll metabolism: 1, 1
- ROS Detoxification: 1, 1
- Fatty Acid Metabolism: 1, 1
- TCA cycle: 1, 4
- Transport, extracellular: 1, 0
- Energy Metabolism: 1, 2

Biomass reaction biomass objective function: 0.002 1,2-dipalmitoyl-phosphatidylserine + 3e-06 2-dehydro-3-deoxy-D-gluconate-6-phosphate + 0.003 2-phospho-D-glycerate + 0.003 3-phospho-D-glycerate + 0.00015 6-phospho D-gluconate + 0.02 acetate + 0.0001 acetyl-CoA + 0.45 alpha-D-glucose + 0.053 N-acetylmuramoyl-L-alanyl-D-glutamyl-meso-2,6-diaminopimelyl-D-alanyl-D-alanine-diphosphoundecaprenol + 0.00022 S-adenosyl-L-methionine + 0.001 AMP + 110.055 ATP + 0.00022 biotin + 0.01 Ca+2 + 0.001 citrate + 0.00022 coenzyme A + 6.3e-08 coenzyme B12 + 0.047 CTP + 0.01 copper + 0.022 D-arabinose + 0.0021 dATP + 0.002 dCTP + 0.001 D-glycerate + 0.002 dGTP + 0.003 dihydroxyacetone phosphate + 6.3e-08 dialurate + 0.007 dipalmitoyl phosphatidate + 0.036 D-ribose + 0.0011 D-ribulose 5-phosphate + 0.0021 dTTP + 0.106 Ectoine C6H12N2O2 + 0.003 D-fructose 6-phosphate + 0.00022 FAD + 0.001 fructose-1,6-bisphosphate + 0.0059 Fe2+ + 0.00022 FMN + 0.00022 FMNH2 + 0.7 formate + 0.001 fumarate + 0.002 D-glucose 6-phosphate + 0.005 beta-D-galactose + 0.339 glycine + 0.00022 glutathione + 0.047 GTP + 110 H2O + 0.004 lactate + 0.366 L-alanine + 0.025 lanosterol + 0.149 L-arginine + 0.119 L-asparagine + 0.409 L-aspartate + 0.024 L-cysteine + 0.15 L-glutamine + 0.487 L-glutamate + 0.078 L-histidine + 0.203 L-isoleucine + 0.001 Kdo2-lipid A + 0.001 lipid IVA + 0.332 L-leucine + 0.182 L-lysine + 0.093 L-methionine + 0.171 L-phenylalanine + 0.161 L-proline + 0.194 L-serine + 0.229 L-threonine + 0.072 L-tryptophan + 0.111 L-tyrosine + 0.278 L-valine + 0.008 maltose + 0.07 Mg2+ + 0.01 myristate + 0.002 NAD+ + 0.002 NADH + 0.001 NADP+ + 0.001 NADPH + 0.329 palmitate + 0.086 phosphatidylethanolamine + 0.005 phosphoenolpyruvate + 0.059 phosphatidylglycerol + 0.00022 protoheme IX + 0.029 PPPi + 0.015 pyruvate + 0.00022 riboflavin + 0.004 (S)-malate + 0.01 squalene + 0.002 stearate + 0.002 succinate + 0.026 sucrose + 0.00022 tetrahydrofolate + 0.05 UTP => 110 ADP + 110 H+ + 110 phosphate